AGORA2 Streptococcus mutans 2VS1, a genome-scale metabolic model of Streptococcus mutans 2VS1: subsystems with one or two reactions

Benzoate degradation
- 2-Hydroxymuconate ⇌ 4-Oxalocrotonate in the cytosol. 4-oxalocrotonate tautomerase (EC 5.3.2.6), encoded by SMU41_RS09280.
- 2-Carboxy-2,5-dihydro-5-oxofuran-2-acetate + proton → 5-Oxo-4,5-dihydrofuran-2-acetate + Carbon dioxide in the cytosol. 4-carboxymuconolactone decarboxylase (EC 4.1.1.44), encoded by SMU41_RS03120 or WP_002274959.1.

Zeatin biosynthesis
- ATP + Dimethylallyl diphosphate + proton ⇌ Isopentenyladenosine-5-triphosphate + Diphosphate in the cytosol. 2-Isopentenyl-diphosphate:ATP delta2-isopentenyltransferase, encoded by WP_002277980.1 or SMU41_RS02075.
- ADP + Dimethylallyl diphosphate + proton ⇌ Isopnetenyladenosine-5-diphosphate + Diphosphate in the cytosol. 2-Isopentenyl-diphosphate:ADP delta2-isopentenyltransferase, encoded by SMU41_RS02075 or WP_002277980.1.

Aminobenzoate degradation
- 4-nitrophenyl phosphate(2-) + Water → proton + hydrogenphosphate + 4-Hydroxynitrobenzene, p-Nitrophenol in the cytosol. 4-Nitrophenyl phosphate phosphohydrolase (EC 3.1.3.1, 3.1.3.2, 3.1.3.41), encoded by I6L88_RS05345 [WP_002267402.1].
- Benzamide + Water → benzoate + Ammonium in the cytosol. Acylamide aminohydrolase (EC 3.5.1.4), encoded by SMU41_RS05635.

Steroid metabolism
- Acetyl-CoA + cortisol ⇌ Coenzyme A + Hydrocortisone acetate in the cytosol. Acetyl-CoA:cortisol O-acetyltransferase, encoded by WP_002265713.1.

Biotin metabolism
- Holocarboxylase (biotin covalent bound to Lys residue of apoC) + ATP + Bicarbonate → ADP + Carboxybiotin-carboxyl-carrier protein + proton + hydrogenphosphate in the cytosol. biotin-carboxyl-carrier-protein:carbon-dioxide ligase (ADP-forming), encoded by (unknown gene and SMU41_RS05145 and SMU41_RS05135 and SMU41_RS00560) or WP_002277376.1.

Atrazine degradation
- Biuret + Water ⇌ Allophanate + Ammonium in the cytosol. biuret amidohydrolase, encoded by SMU41_RS04225 or WP_002277797.1.
- Biuret + Water + proton ⇌ Carbon dioxide + Ammonium + Urea in the cytosol. Biuret amidohydrolase, encoded by SMU41_RS04225 or WP_002277797.1.

C5-branched dibasic acid metabolism
- (3S)-Citryl-CoA ⇌ Acetyl-CoA + proton + Oxaloacetate in the cytosol. (3S)-citryl-CoA oxaloacetate-lyase (acetyl-CoA-forming), encoded by WP_002277721.1.
- 2-Oxobutanoate + Carbon dioxide ⇌ proton + Methyloxaloacetate in the cytosol. methyloxaloacetate carboxy-lyase (2-oxobutanoate-forming), encoded by WP_002277988.1 or SMU41_RS01935.

Toluene degradation
- 4-Methylmuconolactone ⇌ 3-Methylmuconolactone in the cytosol. 4-Carboxymethyl-4-methylbut-2-en-1,4-olide methylmutase, encoded by WP_002268602.1.

Methane metabolism
- hydroxymethylglutathione + Nicotinamide adenine dinucleotide ⇌ S-formylglutathionate(1-) + proton + Nicotinamide adenine dinucleotide - reduced in the cytosol. formaldehyde dehydrogenase (EC 1.1.1, 1.1.1.284), encoded by SMU41_RS07280 or WP_002277544.1.
- S-(hydroxymethyl)glutathione(1-) + Nicotinamide adenine dinucleotide phosphate ⇌ S-formylglutathionate(1-) + proton + Nicotinamide adenine dinucleotide phosphate - reduced in the cytosol. S-(hydroxymethyl)glutathione:NADP+ oxidoreductase (EC 1.1.1.284), encoded by SMU41_RS07280 or WP_002277544.1.

Bile acid metabolism
- Glycodeoxycholic Acid + Water → deoxycholic acid + Glycine + proton in the extracellular space. Glycodeoxycholate hydrolysis by bile salt hydrolase (EC 3.5.1.24), encoded by SMU41_RS03125 or WP_002277883.1 or I6L88_RS05615 [WP_002266079.1].
- Water + Taurodeoxycholic acid → deoxycholic acid + Taurine in the extracellular space. Taurodeoxycholate hydrolysis by bile salt hydrolase (EC 3.5.1.24), encoded by I6L88_RS05615 [WP_002266079.1] or SMU41_RS03125 or WP_002277883.1.

tRNA Charging
- L-Glutamyl-tRNA(Glu) + proton + Nicotinamide adenine dinucleotide phosphate - reduced → L-Glutamate 1-semialdehyde + Nicotinamide adenine dinucleotide phosphate + tRNA (Glu) in the cytosol. glutamyl-tRNA reductase (EC 1.2.1.70), no gene assigned.
- ATP + L-glutamate + tRNA (Glu) → AMP + L-Glutamyl-tRNA(Glu) + Diphosphate in the cytosol. Glutamyl-tRNA synthetase (EC 6.1.1.17), encoded by SMU41_RS06755.

Geraniol degradation
- Water + Nicotinamide adenine dinucleotide + trans-Citral ⇌ Geranic acid + 2 proton + Nicotinamide adenine dinucleotide - reduced in the cytosol. geranial:NAD+ oxidoreductase, encoded by WP_002277970.1 or SMU41_RS02165.

Biosynthesis of siderophore group nonribosomal peptides
- Water + Isochorismate → 2,3-Dihydro-2,3-dihydroxybenzoate + Pyruvate in the cytosol. isochorismatase (EC 3.3.2.1), encoded by I6L88_RS00675 [WP_002263473.1] or WP_002262521.1 or SMU41_RS00875 or WP_002278081.1.

Histone phosphorylation
- Protein serine ⇌ [Protein]-D-serine in the cytosol. [Protein]-L-serine epimerase, encoded by SMU41_RS05055 or racE [WP_002264058.1].
- ATP + Protein histidine → ADP + proton + Protein N-pros-phosphohistidine in the cytosol. ATP:protein-L-histidine N(pi)-phosphotransferase, encoded by WP_002265895.1 or WP_002277691.1 or SMU41_RS05505 or SMU41_RS01690.

Limonene and pinene degradation
- cis-2-Methyl-5-isopropylhexa-2,5-dienal + Water + Nicotinamide adenine dinucleotide ⇌ cis-2-Methyl-5-isopropylhexa-2,5-dienoic acid + 2 proton + Nicotinamide adenine dinucleotide - reduced in the cytosol. cis-2-Methyl-5-isopropylhexa-2,5-dienal dehydrogenase, encoded by WP_002277970.1 or SMU41_RS02165.
- Water + Nicotinamide adenine dinucleotide + trans-2-Methyl-5-isopropylhexa-2,5-dienal ⇌ 2 proton + Nicotinamide adenine dinucleotide - reduced + trans-2-Methyl-5-isopropylhexa-2,5-dienoic acid in the cytosol. trans-2-Methyl-5-isopropylhexa-2,5-dienal dehydrogenase, encoded by WP_002277970.1 or SMU41_RS02165.

Primary amine metabolism
- Water + N-Methyl-2-oxoglutaramate ⇌ 2-Oxoglutarate + methylammonium in the cytosol. N-Methyl-2-oxoglutaramate methylamidohydrolase, encoded by SMU41_RS03195 or WP_002278001.1.

Cyanoamino acid metabolism
- (Z)-Phenylacetaldehyde oxime ⇌ Benzyl cyanide + Water in the cytosol. (Z)-phenylacetaldehyde-oxime hydro-lyase, encoded by SMU41_RS08725 or WP_002270249.1.

Oxidative phosphorylation
- Water + Diphosphate → proton + 2 hydrogenphosphate in the cytosol. Inorganic Diphosphatase (EC 3.6.1.1), encoded by I6L88_RS01335 [WP_002262586.1] or SMU41_RS04905.

Lipoate metabolism
- ATP + Lipoate ⇌ lipoyl-AMP(1-) + Diphosphate in the cytosol. RE1944 (EC 2.3.1.65), encoded by SMU41_RS04245.

Isoquinoline alkaloid biosynthesis
- 1,2-Dehydroreticulinium + Nicotinamide adenine dinucleotide phosphate - reduced ⇌ Nicotinamide adenine dinucleotide phosphate + (R)-Reticuline in the cytosol. (R)-reticuline:NADP+ oxidoreductase, encoded by WP_002277605.1.

Carbon fixation in photosynthetic organisms
- Water + Sedoheptulose 1,7-bisphosphate → hydrogenphosphate + Sedoheptulose 7-phosphate in the cytosol. Sedoheptulose 1,7-bisphosphate 1-phosphohydrolase, encoded by SMU41_RS05910.

Selenoamino acid metabolism
- Water + Se-Adenosylselenohomocysteine → Adenosine + Selenohomocysteine in the cytosol. Se-Adenosylselenohomocysteine Hydrolase (EC 3.3.1.1), encoded by WP_002278081.1 or WP_002262521.1 or I6L88_RS00675 [WP_002263473.1] or SMU41_RS00875.

ROS detoxification
- 2 proton + 2 superoxide → Hydrogen peroxide + O2 in the cytosol. Superoxide Dismutase (EC 1.15.1.1), encoded by SMU41_RS02550.
- Hydrogen peroxide + Reduced thioredoxin → 2 Water + Oxidized thioredoxin in the cytosol. hydrogen peroxide reductase (thioredoxin) (EC 1.11.1.7), encoded by WP_002264478.1 or SMU41_RS01180.

Taurine and hypotaurine metabolism
- Water + Hypotaurine + Nicotinamide adenine dinucleotide ⇌ proton + Nicotinamide adenine dinucleotide - reduced + Taurine in the cytosol. Hypotaurine:NAD+ Oxidoreductase, encoded by WP_002271649.1.
- L-arginine + Taurine ⇌ Ornithine + Taurocyamine in the cytosol. L-arginine:taurine amidinotransferase, encoded by SMU41_RS08900.

Others
- ATP + Dephospho-CoA + proton ⇌ Adenine + 2-(5-triphosphoribosyl)-3-dephospho-CoA in the cytosol. triphosphoribosyl-dephospho-CoA synthase, encoded by upp [WP_002262598.1] or SMU41_RS04845 or SMU41_RS05755.

CoA catabolism
- N-[(R)-pantothenoyl]-L-cysteinate + ATP ⇌ N-((R)-4-Phosphopantothenoyl)-L-cysteine + ADP + proton in the cytosol. ATP:Pantothenate 4-Phosphotransferase (EC 2.7.1.33), encoded by SMU41_RS03800.

Bile acid synthesis
- Nicotinamide adenine dinucleotide + 5beta-cholestane-3alpha,7alpha,26-triol ⇌ proton + Nicotinamide adenine dinucleotide - reduced + 3alpha,7alpha-dihydroxy-5beta-cholestan-26-al in the cytosol. Alcohol Dehydrogenase Bile Acid Biosynthesis, encoded by SMU41_RS04210 or SMU41_RS01185.